One subsystem of pcSecKmarx_NG (edkerk/pcSecYeastSpecies), a genome-scale metabolic model of an organism or community that the file does not name: 21501 reactions and 269 genes (part 21 of 104).
The model file names no subsystems; reactions are grouped by the subsystem or pathway that their identifiers have in BiGG, VMH, KEGG or MetaCyc, so a group may be only a fragment of its pathway.

reaction | equation | compartment | EC | gene rule | PMID
active diffusion: L-glycine [e]=>[c] | ATP [cytoplasm] + H2O [cytoplasm] + L-glycine [extracellular] -> H+ [cytoplasm] + ADP [cytoplasm] + phosphate [cytoplasm] + L-glycine [cytoplasm] | several | - | KLMA_40245 | -
active diffusion: L-glycine [c]=>[e] | ATP [cytoplasm] + H2O [cytoplasm] + L-glycine [cytoplasm] -> H+ [cytoplasm] + ADP [cytoplasm] + phosphate [cytoplasm] + L-glycine [extracellular] | several | - | KLMA_40245 | -
active diffusion: L-glycine [e]=>[c] | ATP [cytoplasm] + H2O [cytoplasm] + L-glycine [extracellular] -> H+ [cytoplasm] + ADP [cytoplasm] + phosphate [cytoplasm] + L-glycine [cytoplasm] | several | - | KLMA_10653 | -
active diffusion: L-glycine [c]=>[e] | ATP [cytoplasm] + H2O [cytoplasm] + L-glycine [cytoplasm] -> H+ [cytoplasm] + ADP [cytoplasm] + phosphate [cytoplasm] + L-glycine [extracellular] | several | - | KLMA_10653 | -
symport: H+, L-glycine [e]=>[c] | H+ [extracellular] + L-glycine [extracellular] -> H+ [cytoplasm] + L-glycine [cytoplasm] | several | - | KLMA_50040 | -
antiport: H+ vs L-glycine [e]<=>[c] | L-glycine [cytoplasm] + H+ [extracellular] -> H+ [cytoplasm] + L-glycine [extracellular] | several | - | KLMA_30001 | -
symport: H+, L-glycine [e]=>[c] | H+ [extracellular] + L-glycine [extracellular] -> H+ [cytoplasm] + L-glycine [cytoplasm] | several | - | KLMA_20833 | -
antiport: H+ vs L-glycine [e]<=>[c] | L-glycine [cytoplasm] + H+ [extracellular] -> H+ [cytoplasm] + L-glycine [extracellular] | several | - | KLMA_50001 | -
symport: H+, L-glycine [e]=>[c] | H+ [extracellular] + L-glycine [extracellular] -> H+ [cytoplasm] + L-glycine [cytoplasm] | several | - | KLMA_50637 | -
antiport: H+ vs L-glycine [e]<=>[c] | L-glycine [cytoplasm] + H+ [extracellular] -> H+ [cytoplasm] + L-glycine [extracellular] | several | - | KLMA_50327 | -
symport: H+, L-glycine [e]=>[c] | H+ [extracellular] + L-glycine [extracellular] -> H+ [cytoplasm] + L-glycine [cytoplasm] | several | - | KLMA_10106 | -
antiport: H+ vs L-glycine [e]<=>[c] | L-glycine [cytoplasm] + H+ [extracellular] -> H+ [cytoplasm] + L-glycine [extracellular] | several | - | KLMA_60558 | -
symport: H+, L-glycine [e]=>[c] | H+ [extracellular] + L-glycine [extracellular] -> H+ [cytoplasm] + L-glycine [cytoplasm] | several | - | KLMA_60074 | -
antiport: H+ vs L-glycine [e]<=>[c] | L-glycine [cytoplasm] + H+ [extracellular] -> H+ [cytoplasm] + L-glycine [extracellular] | several | - | KLMA_70001 | -
symport: H+, L-glycine [e]=>[c] | H+ [extracellular] + L-glycine [extracellular] -> H+ [cytoplasm] + L-glycine [cytoplasm] | several | - | KLMA_10394 | -
antiport: H+ vs L-glycine [e]<=>[c] | L-glycine [cytoplasm] + H+ [extracellular] -> H+ [cytoplasm] + L-glycine [extracellular] | several | - | KLMA_20366 | -
symport: H+, L-glycine [e]=>[c] | H+ [extracellular] + L-glycine [extracellular] -> H+ [cytoplasm] + L-glycine [cytoplasm] | several | - | KLMA_10071 | -
antiport: H+ vs L-glycine [e]<=>[c] | L-glycine [cytoplasm] + H+ [extracellular] -> H+ [cytoplasm] + L-glycine [extracellular] | several | - | KLMA_30073 | -
symport: H+, L-glycine [e]=>[c] | H+ [extracellular] + L-glycine [extracellular] -> H+ [cytoplasm] + L-glycine [cytoplasm] | several | - | KLMA_80054 | -
antiport: H+ vs L-glycine [e]<=>[c] | L-glycine [cytoplasm] + H+ [extracellular] -> H+ [cytoplasm] + L-glycine [extracellular] | several | - | KLMA_80416 | -
symport: H+, L-glycine [e]=>[c] | H+ [extracellular] + L-glycine [extracellular] -> H+ [cytoplasm] + L-glycine [cytoplasm] | several | - | KLMA_30509 | -
antiport: H+ vs L-glycine [e]<=>[c] | L-glycine [cytoplasm] + H+ [extracellular] -> H+ [cytoplasm] + L-glycine [extracellular] | several | - | KLMA_50233 | -
symport: H+, L-glycine [e]=>[c] | H+ [extracellular] + L-glycine [extracellular] -> H+ [cytoplasm] + L-glycine [cytoplasm] | several | - | KLMA_10107 | -
antiport: H+ vs L-glycine [e]<=>[c] | L-glycine [cytoplasm] + H+ [extracellular] -> H+ [cytoplasm] + L-glycine [extracellular] | several | - | KLMA_30276 | -
symport: H+, L-glycine [e]=>[c] | H+ [extracellular] + L-glycine [extracellular] -> H+ [cytoplasm] + L-glycine [cytoplasm] | several | - | KLMA_80416 | -
antiport: H+ vs L-glycine [e]<=>[c] | L-glycine [cytoplasm] + H+ [extracellular] -> H+ [cytoplasm] + L-glycine [extracellular] | several | - | KLMA_80174 | -
symport: H+, L-glycine [e]=>[c] | H+ [extracellular] + L-glycine [extracellular] -> H+ [cytoplasm] + L-glycine [cytoplasm] | several | - | KLMA_70214 | -
antiport: H+ vs L-glycine [e]<=>[c] | L-glycine [cytoplasm] + H+ [extracellular] -> H+ [cytoplasm] + L-glycine [extracellular] | several | - | KLMA_40096 | -
symport: H+, L-glycine [e]=>[c] | H+ [extracellular] + L-glycine [extracellular] -> H+ [cytoplasm] + L-glycine [cytoplasm] | several | - | KLMA_30017 | -
antiport: H+ vs L-glycine [e]<=>[c] | L-glycine [cytoplasm] + H+ [extracellular] -> H+ [cytoplasm] + L-glycine [extracellular] | several | - | KLMA_20544 | -
symport: H+, L-glycine [e]=>[c] | H+ [extracellular] + L-glycine [extracellular] -> H+ [cytoplasm] + L-glycine [cytoplasm] | several | - | KLMA_60221 | -
antiport: H+ vs L-glycine [e]<=>[c] | L-glycine [cytoplasm] + H+ [extracellular] -> H+ [cytoplasm] + L-glycine [extracellular] | several | - | KLMA_20151 | -
symport: H+, L-glycine [e]=>[c] | H+ [extracellular] + L-glycine [extracellular] -> H+ [cytoplasm] + L-glycine [cytoplasm] | several | - | KLMA_50232 | -
antiport: H+ vs L-glycine [e]<=>[c] | L-glycine [cytoplasm] + H+ [extracellular] -> H+ [cytoplasm] + L-glycine [extracellular] | several | - | KLMA_40084 | -
symport: H+, L-glycine [e]=>[c] | H+ [extracellular] + L-glycine [extracellular] -> H+ [cytoplasm] + L-glycine [cytoplasm] | several | - | KLMA_30352 | -
antiport: H+ vs L-glycine [e]<=>[c] | L-glycine [cytoplasm] + H+ [extracellular] -> H+ [cytoplasm] + L-glycine [extracellular] | several | - | KLMA_50139 | -
symport: H+, L-glycine [e]=>[c] | H+ [extracellular] + L-glycine [extracellular] -> H+ [cytoplasm] + L-glycine [cytoplasm] | several | - | KLMA_50507 | -
antiport: H+ vs L-glycine [e]<=>[c] | L-glycine [cytoplasm] + H+ [extracellular] -> H+ [cytoplasm] + L-glycine [extracellular] | several | - | KLMA_10519 | -
symport: H+, L-glycine [e]=>[c] | H+ [extracellular] + L-glycine [extracellular] -> H+ [cytoplasm] + L-glycine [cytoplasm] | several | - | KLMA_10532 | -
antiport: H+ vs L-glycine [e]<=>[c] | L-glycine [cytoplasm] + H+ [extracellular] -> H+ [cytoplasm] + L-glycine [extracellular] | several | - | KLMA_10008 | -
symport: H+, L-glycine [e]=>[c] | H+ [extracellular] + L-glycine [extracellular] -> H+ [cytoplasm] + L-glycine [cytoplasm] | several | - | KLMA_10386 | -
antiport: H+ vs L-glycine [e]<=>[c] | L-glycine [cytoplasm] + H+ [extracellular] -> H+ [cytoplasm] + L-glycine [extracellular] | several | - | KLMA_10010 | -
symport: H+, L-glycine [e]=>[c] | H+ [extracellular] + L-glycine [extracellular] -> H+ [cytoplasm] + L-glycine [cytoplasm] | several | - | KLMA_70384 | -
antiport: H+ vs L-glycine [e]<=>[c] | L-glycine [cytoplasm] + H+ [extracellular] -> H+ [cytoplasm] + L-glycine [extracellular] | several | - | KLMA_40087 | -
symport: H+, L-glycine [e]=>[c] | H+ [extracellular] + L-glycine [extracellular] -> H+ [cytoplasm] + L-glycine [cytoplasm] | several | - | KLMA_80006 | -
antiport: H+ vs L-glycine [e]<=>[c] | L-glycine [cytoplasm] + H+ [extracellular] -> H+ [cytoplasm] + L-glycine [extracellular] | several | - | KLMA_10789 | -
symport: H+, L-glycine [e]=>[c] | H+ [extracellular] + L-glycine [extracellular] -> H+ [cytoplasm] + L-glycine [cytoplasm] | several | - | KLMA_80007 | -
antiport: H+ vs L-glycine [e]<=>[c] | L-glycine [cytoplasm] + H+ [extracellular] -> H+ [cytoplasm] + L-glycine [extracellular] | several | - | KLMA_40627 | -
symport: H+, L-glycine [e]=>[c] | H+ [extracellular] + L-glycine [extracellular] -> H+ [cytoplasm] + L-glycine [cytoplasm] | several | - | KLMA_10102 | -
antiport: H+ vs L-glycine [e]<=>[c] | L-glycine [cytoplasm] + H+ [extracellular] -> H+ [cytoplasm] + L-glycine [extracellular] | several | - | KLMA_80071 | -
symport: H+, L-glycine [e]=>[c] | H+ [extracellular] + L-glycine [extracellular] -> H+ [cytoplasm] + L-glycine [cytoplasm] | several | - | KLMA_60557 | -
antiport: H+ vs L-glycine [e]<=>[c] | L-glycine [cytoplasm] + H+ [extracellular] -> H+ [cytoplasm] + L-glycine [extracellular] | several | - | KLMA_10009 | -
symport: H+, L-glycine [e]=>[c] | H+ [extracellular] + L-glycine [extracellular] -> H+ [cytoplasm] + L-glycine [cytoplasm] | several | - | KLMA_70424 | -
diffusion: L-glycine [c]=>[e] | L-glycine [cytoplasm] -> L-glycine [extracellular] | several | - | KLMA_40152 | -
symport: H+, L-glycine [e]=>[c] | H+ [extracellular] + L-glycine [extracellular] -> H+ [cytoplasm] + L-glycine [cytoplasm] | several | - | KLMA_80233 | -
diffusion: L-glycine [c]=>[e] | L-glycine [cytoplasm] -> L-glycine [extracellular] | several | - | KLMA_10689 | -
symport: H+, L-glycine [e]=>[c] | H+ [extracellular] + L-glycine [extracellular] -> H+ [cytoplasm] + L-glycine [cytoplasm] | several | - | KLMA_70152 | -
diffusion: L-glycine [c]=>[e] | L-glycine [cytoplasm] -> L-glycine [extracellular] | several | - | KLMA_50112 | -
symport: H+, L-glycine [e]=>[c] | H+ [extracellular] + L-glycine [extracellular] -> H+ [cytoplasm] + L-glycine [cytoplasm] | several | - | KLMA_80122 | -
diffusion: L-glycine [c]=>[e] | L-glycine [cytoplasm] -> L-glycine [extracellular] | several | - | KLMA_70218 | -
symport: H+, L-glycine [e]=>[c] | H+ [extracellular] + L-glycine [extracellular] -> H+ [cytoplasm] + L-glycine [cytoplasm] | several | - | KLMA_40123 | -
diffusion: L-glycine [c]=>[e] | L-glycine [cytoplasm] -> L-glycine [extracellular] | several | - | KLMA_10527 | -
symport: H+, L-glycine [e]=>[c] | H+ [extracellular] + L-glycine [extracellular] -> H+ [cytoplasm] + L-glycine [cytoplasm] | several | - | KLMA_10005 | -
diffusion: L-glycine [c]=>[e] | L-glycine [cytoplasm] -> L-glycine [extracellular] | several | - | KLMA_80235 | -
antiport: H+ vs L-glycine [e]<=>[c] | H+ [cytoplasm] + L-glycine [extracellular] -> L-glycine [cytoplasm] + H+ [extracellular] | several | - | KLMA_30001 | -
antiport: H+ vs L-glycine [e]<=>[c] | H+ [cytoplasm] + L-glycine [extracellular] -> L-glycine [cytoplasm] + H+ [extracellular] | several | - | KLMA_50001 | -
antiport: H+ vs L-glycine [e]<=>[c] | H+ [cytoplasm] + L-glycine [extracellular] -> L-glycine [cytoplasm] + H+ [extracellular] | several | - | KLMA_50327 | -
antiport: H+ vs L-glycine [e]<=>[c] | H+ [cytoplasm] + L-glycine [extracellular] -> L-glycine [cytoplasm] + H+ [extracellular] | several | - | KLMA_60558 | -
antiport: H+ vs L-glycine [e]<=>[c] | H+ [cytoplasm] + L-glycine [extracellular] -> L-glycine [cytoplasm] + H+ [extracellular] | several | - | KLMA_70001 | -
antiport: H+ vs L-glycine [e]<=>[c] | H+ [cytoplasm] + L-glycine [extracellular] -> L-glycine [cytoplasm] + H+ [extracellular] | several | - | KLMA_20366 | -
antiport: H+ vs L-glycine [e]<=>[c] | H+ [cytoplasm] + L-glycine [extracellular] -> L-glycine [cytoplasm] + H+ [extracellular] | several | - | KLMA_30073 | -
antiport: H+ vs L-glycine [e]<=>[c] | H+ [cytoplasm] + L-glycine [extracellular] -> L-glycine [cytoplasm] + H+ [extracellular] | several | - | KLMA_80416 | -
antiport: H+ vs L-glycine [e]<=>[c] | H+ [cytoplasm] + L-glycine [extracellular] -> L-glycine [cytoplasm] + H+ [extracellular] | several | - | KLMA_50233 | -
antiport: H+ vs L-glycine [e]<=>[c] | H+ [cytoplasm] + L-glycine [extracellular] -> L-glycine [cytoplasm] + H+ [extracellular] | several | - | KLMA_30276 | -
antiport: H+ vs L-glycine [e]<=>[c] | H+ [cytoplasm] + L-glycine [extracellular] -> L-glycine [cytoplasm] + H+ [extracellular] | several | - | KLMA_80174 | -
antiport: H+ vs L-glycine [e]<=>[c] | H+ [cytoplasm] + L-glycine [extracellular] -> L-glycine [cytoplasm] + H+ [extracellular] | several | - | KLMA_40096 | -
antiport: H+ vs L-glycine [e]<=>[c] | H+ [cytoplasm] + L-glycine [extracellular] -> L-glycine [cytoplasm] + H+ [extracellular] | several | - | KLMA_20544 | -
antiport: H+ vs L-glycine [e]<=>[c] | H+ [cytoplasm] + L-glycine [extracellular] -> L-glycine [cytoplasm] + H+ [extracellular] | several | - | KLMA_20151 | -
antiport: H+ vs L-glycine [e]<=>[c] | H+ [cytoplasm] + L-glycine [extracellular] -> L-glycine [cytoplasm] + H+ [extracellular] | several | - | KLMA_40084 | -
antiport: H+ vs L-glycine [e]<=>[c] | H+ [cytoplasm] + L-glycine [extracellular] -> L-glycine [cytoplasm] + H+ [extracellular] | several | - | KLMA_50139 | -
antiport: H+ vs L-glycine [e]<=>[c] | H+ [cytoplasm] + L-glycine [extracellular] -> L-glycine [cytoplasm] + H+ [extracellular] | several | - | KLMA_10519 | -
antiport: H+ vs L-glycine [e]<=>[c] | H+ [cytoplasm] + L-glycine [extracellular] -> L-glycine [cytoplasm] + H+ [extracellular] | several | - | KLMA_10008 | -
antiport: H+ vs L-glycine [e]<=>[c] | H+ [cytoplasm] + L-glycine [extracellular] -> L-glycine [cytoplasm] + H+ [extracellular] | several | - | KLMA_10010 | -
antiport: H+ vs L-glycine [e]<=>[c] | H+ [cytoplasm] + L-glycine [extracellular] -> L-glycine [cytoplasm] + H+ [extracellular] | several | - | KLMA_40087 | -
antiport: H+ vs L-glycine [e]<=>[c] | H+ [cytoplasm] + L-glycine [extracellular] -> L-glycine [cytoplasm] + H+ [extracellular] | several | - | KLMA_10789 | -
antiport: H+ vs L-glycine [e]<=>[c] | H+ [cytoplasm] + L-glycine [extracellular] -> L-glycine [cytoplasm] + H+ [extracellular] | several | - | KLMA_40627 | -
antiport: H+ vs L-glycine [e]<=>[c] | H+ [cytoplasm] + L-glycine [extracellular] -> L-glycine [cytoplasm] + H+ [extracellular] | several | - | KLMA_80071 | -
antiport: H+ vs L-glycine [e]<=>[c] | H+ [cytoplasm] + L-glycine [extracellular] -> L-glycine [cytoplasm] + H+ [extracellular] | several | - | KLMA_10009 | -
diffusion: L-serine [m]<=>[c] | L-serine [mitochondrion] <-> L-serine [cytoplasm] | several | - | - | -
antiport: H+ vs L-serine [e]<=>[c] | L-serine [cytoplasm] + H+ [extracellular] -> H+ [cytoplasm] + L-serine [extracellular] | several | - | KLMA_10532 | -
symport: H+, L-serine [e]=>[c] | H+ [extracellular] + L-serine [extracellular] -> H+ [cytoplasm] + L-serine [cytoplasm] | several | - | KLMA_50040 | -
antiport: H+ vs L-serine [e]<=>[c] | L-serine [cytoplasm] + H+ [extracellular] -> H+ [cytoplasm] + L-serine [extracellular] | several | - | KLMA_40123 | -
symport: H+, L-serine [e]=>[c] | H+ [extracellular] + L-serine [extracellular] -> H+ [cytoplasm] + L-serine [cytoplasm] | several | - | KLMA_20833 | -
antiport: H+ vs L-serine [e]<=>[c] | L-serine [cytoplasm] + H+ [extracellular] -> H+ [cytoplasm] + L-serine [extracellular] | several | - | KLMA_60074 | -
symport: H+, L-serine [e]=>[c] | H+ [extracellular] + L-serine [extracellular] -> H+ [cytoplasm] + L-serine [cytoplasm] | several | - | KLMA_50637 | -
antiport: H+ vs L-serine [e]<=>[c] | L-serine [cytoplasm] + H+ [extracellular] -> H+ [cytoplasm] + L-serine [extracellular] | several | - | KLMA_10394 | -
symport: H+, L-serine [e]=>[c] | H+ [extracellular] + L-serine [extracellular] -> H+ [cytoplasm] + L-serine [cytoplasm] | several | - | KLMA_10106 | -
antiport: H+ vs L-serine [e]<=>[c] | L-serine [cytoplasm] + H+ [extracellular] -> H+ [cytoplasm] + L-serine [extracellular] | several | - | KLMA_10071 | -
symport: H+, L-serine [e]=>[c] | H+ [extracellular] + L-serine [extracellular] -> H+ [cytoplasm] + L-serine [cytoplasm] | several | - | KLMA_60074 | -
antiport: H+ vs L-serine [e]<=>[c] | L-serine [cytoplasm] + H+ [extracellular] -> H+ [cytoplasm] + L-serine [extracellular] | several | - | KLMA_80054 | -
symport: H+, L-serine [e]=>[c] | H+ [extracellular] + L-serine [extracellular] -> H+ [cytoplasm] + L-serine [cytoplasm] | several | - | KLMA_10394 | -
antiport: H+ vs L-serine [e]<=>[c] | L-serine [cytoplasm] + H+ [extracellular] -> H+ [cytoplasm] + L-serine [extracellular] | several | - | KLMA_20366 | -
symport: H+, L-serine [e]=>[c] | H+ [extracellular] + L-serine [extracellular] -> H+ [cytoplasm] + L-serine [cytoplasm] | several | - | KLMA_10071 | -
antiport: H+ vs L-serine [e]<=>[c] | L-serine [cytoplasm] + H+ [extracellular] -> H+ [cytoplasm] + L-serine [extracellular] | several | - | KLMA_30073 | -
symport: H+, L-serine [e]=>[c] | H+ [extracellular] + L-serine [extracellular] -> H+ [cytoplasm] + L-serine [cytoplasm] | several | - | KLMA_80054 | -
antiport: H+ vs L-serine [e]<=>[c] | L-serine [cytoplasm] + H+ [extracellular] -> H+ [cytoplasm] + L-serine [extracellular] | several | - | KLMA_80416 | -
symport: H+, L-serine [e]=>[c] | H+ [extracellular] + L-serine [extracellular] -> H+ [cytoplasm] + L-serine [cytoplasm] | several | - | KLMA_30509 | -
antiport: H+ vs L-serine [e]<=>[c] | L-serine [cytoplasm] + H+ [extracellular] -> H+ [cytoplasm] + L-serine [extracellular] | several | - | KLMA_50232 | -
symport: H+, L-serine [e]=>[c] | H+ [extracellular] + L-serine [extracellular] -> H+ [cytoplasm] + L-serine [cytoplasm] | several | - | KLMA_10107 | -
antiport: L-serine vs L-threonine [e]<=>[c] | L-serine [cytoplasm] + L-threonine [extracellular] -> L-threonine [cytoplasm] + L-serine [extracellular] | several | - | KLMA_20366 | -
symport: H+, L-serine [e]=>[c] | H+ [extracellular] + L-serine [extracellular] -> H+ [cytoplasm] + L-serine [cytoplasm] | several | - | KLMA_30073 | -
symport: H+, L-serine [e]=>[c] | H+ [extracellular] + L-serine [extracellular] -> H+ [cytoplasm] + L-serine [cytoplasm] | several | - | KLMA_70214 | -
symport: H+, L-serine [e]=>[c] | H+ [extracellular] + L-serine [extracellular] -> H+ [cytoplasm] + L-serine [cytoplasm] | several | - | KLMA_80416 | -
symport: H+, L-serine [e]=>[c] | H+ [extracellular] + L-serine [extracellular] -> H+ [cytoplasm] + L-serine [cytoplasm] | several | - | KLMA_30017 | -
symport: H+, L-serine [e]=>[c] | H+ [extracellular] + L-serine [extracellular] -> H+ [cytoplasm] + L-serine [cytoplasm] | several | - | KLMA_60221 | -
symport: H+, L-serine [e]=>[c] | H+ [extracellular] + L-serine [extracellular] -> H+ [cytoplasm] + L-serine [cytoplasm] | several | - | KLMA_50232 | -
symport: H+, L-serine [e]=>[c] | H+ [extracellular] + L-serine [extracellular] -> H+ [cytoplasm] + L-serine [cytoplasm] | several | - | KLMA_30352 | -
symport: H+, L-serine [e]=>[c] | H+ [extracellular] + L-serine [extracellular] -> H+ [cytoplasm] + L-serine [cytoplasm] | several | - | KLMA_50507 | -
symport: H+, L-serine [e]=>[c] | H+ [extracellular] + L-serine [extracellular] -> H+ [cytoplasm] + L-serine [cytoplasm] | several | - | KLMA_10532 | -
symport: H+, L-serine [e]=>[c] | H+ [extracellular] + L-serine [extracellular] -> H+ [cytoplasm] + L-serine [cytoplasm] | several | - | KLMA_10386 | -
symport: H+, L-serine [e]=>[c] | H+ [extracellular] + L-serine [extracellular] -> H+ [cytoplasm] + L-serine [cytoplasm] | several | - | KLMA_70384 | -
symport: H+, L-serine [e]=>[c] | H+ [extracellular] + L-serine [extracellular] -> H+ [cytoplasm] + L-serine [cytoplasm] | several | - | KLMA_80006 | -
symport: H+, L-serine [e]=>[c] | H+ [extracellular] + L-serine [extracellular] -> H+ [cytoplasm] + L-serine [cytoplasm] | several | - | KLMA_10102 | -
symport: H+, L-serine [e]=>[c] | H+ [extracellular] + L-serine [extracellular] -> H+ [cytoplasm] + L-serine [cytoplasm] | several | - | KLMA_80007 | -
symport: H+, L-serine [e]=>[c] | H+ [extracellular] + L-serine [extracellular] -> H+ [cytoplasm] + L-serine [cytoplasm] | several | - | KLMA_60557 | -
symport: H+, L-serine [e]=>[c] | H+ [extracellular] + L-serine [extracellular] -> H+ [cytoplasm] + L-serine [cytoplasm] | several | - | KLMA_70424 | -
symport: H+, L-serine [e]=>[c] | H+ [extracellular] + L-serine [extracellular] -> H+ [cytoplasm] + L-serine [cytoplasm] | several | - | KLMA_80233 | -
symport: H+, L-serine [e]=>[c] | H+ [extracellular] + L-serine [extracellular] -> H+ [cytoplasm] + L-serine [cytoplasm] | several | - | KLMA_70152 | -
symport: H+, L-serine [e]=>[c] | H+ [extracellular] + L-serine [extracellular] -> H+ [cytoplasm] + L-serine [cytoplasm] | several | - | KLMA_80122 | -
symport: H+, L-serine [e]=>[c] | H+ [extracellular] + L-serine [extracellular] -> H+ [cytoplasm] + L-serine [cytoplasm] | several | - | KLMA_40123 | -
symport: H+, L-serine [e]=>[c] | H+ [extracellular] + L-serine [extracellular] -> H+ [cytoplasm] + L-serine [cytoplasm] | several | - | KLMA_10005 | -
antiport: H+ vs L-serine [e]<=>[c] | H+ [cytoplasm] + L-serine [extracellular] -> L-serine [cytoplasm] + H+ [extracellular] | several | - | KLMA_10532 | -
antiport: H+ vs L-serine [e]<=>[c] | H+ [cytoplasm] + L-serine [extracellular] -> L-serine [cytoplasm] + H+ [extracellular] | several | - | KLMA_40123 | -
antiport: H+ vs L-serine [e]<=>[c] | H+ [cytoplasm] + L-serine [extracellular] -> L-serine [cytoplasm] + H+ [extracellular] | several | - | KLMA_60074 | -
antiport: H+ vs L-serine [e]<=>[c] | H+ [cytoplasm] + L-serine [extracellular] -> L-serine [cytoplasm] + H+ [extracellular] | several | - | KLMA_10394 | -
antiport: H+ vs L-serine [e]<=>[c] | H+ [cytoplasm] + L-serine [extracellular] -> L-serine [cytoplasm] + H+ [extracellular] | several | - | KLMA_10071 | -
antiport: H+ vs L-serine [e]<=>[c] | H+ [cytoplasm] + L-serine [extracellular] -> L-serine [cytoplasm] + H+ [extracellular] | several | - | KLMA_80054 | -
antiport: H+ vs L-serine [e]<=>[c] | H+ [cytoplasm] + L-serine [extracellular] -> L-serine [cytoplasm] + H+ [extracellular] | several | - | KLMA_20366 | -
antiport: H+ vs L-serine [e]<=>[c] | H+ [cytoplasm] + L-serine [extracellular] -> L-serine [cytoplasm] + H+ [extracellular] | several | - | KLMA_30073 | -
antiport: H+ vs L-serine [e]<=>[c] | H+ [cytoplasm] + L-serine [extracellular] -> L-serine [cytoplasm] + H+ [extracellular] | several | - | KLMA_80416 | -
antiport: H+ vs L-serine [e]<=>[c] | H+ [cytoplasm] + L-serine [extracellular] -> L-serine [cytoplasm] + H+ [extracellular] | several | - | KLMA_50232 | -
antiport: L-serine vs L-threonine [e]<=>[c] | L-threonine [cytoplasm] + L-serine [extracellular] -> L-serine [cytoplasm] + L-threonine [extracellular] | several | - | KLMA_20366 | -
active diffusion: L-threonine [e]=>[c] | ATP [cytoplasm] + H2O [cytoplasm] + L-threonine [extracellular] -> H+ [cytoplasm] + ADP [cytoplasm] + phosphate [cytoplasm] + L-threonine [cytoplasm] | several | - | KLMA_10655 | -
active diffusion: L-threonine [c]=>[e] | ATP [cytoplasm] + H2O [cytoplasm] + L-threonine [cytoplasm] -> H+ [cytoplasm] + ADP [cytoplasm] + phosphate [cytoplasm] + L-threonine [extracellular] | several | - | KLMA_20471 | -
active diffusion: L-threonine [e]=>[c] | ATP [cytoplasm] + H2O [cytoplasm] + L-threonine [extracellular] -> H+ [cytoplasm] + ADP [cytoplasm] + phosphate [cytoplasm] + L-threonine [cytoplasm] | several | - | KLMA_40244 | -
active diffusion: L-threonine [c]=>[e] | ATP [cytoplasm] + H2O [cytoplasm] + L-threonine [cytoplasm] -> H+ [cytoplasm] + ADP [cytoplasm] + phosphate [cytoplasm] + L-threonine [extracellular] | several | - | KLMA_10655 | -
active diffusion: L-threonine [e]=>[c] | ATP [cytoplasm] + H2O [cytoplasm] + L-threonine [extracellular] -> H+ [cytoplasm] + ADP [cytoplasm] + phosphate [cytoplasm] + L-threonine [cytoplasm] | several | - | KLMA_40245 | -
active diffusion: L-threonine [c]=>[e] | ATP [cytoplasm] + H2O [cytoplasm] + L-threonine [cytoplasm] -> H+ [cytoplasm] + ADP [cytoplasm] + phosphate [cytoplasm] + L-threonine [extracellular] | several | - | KLMA_40244 | -
active diffusion: L-threonine [e]=>[c] | ATP [cytoplasm] + H2O [cytoplasm] + L-threonine [extracellular] -> H+ [cytoplasm] + ADP [cytoplasm] + phosphate [cytoplasm] + L-threonine [cytoplasm] | several | - | KLMA_10653 | -
active diffusion: L-threonine [c]=>[e] | ATP [cytoplasm] + H2O [cytoplasm] + L-threonine [cytoplasm] -> H+ [cytoplasm] + ADP [cytoplasm] + phosphate [cytoplasm] + L-threonine [extracellular] | several | - | KLMA_40245 | -
symport: H+, L-threonine [e]=>[c] | H+ [extracellular] + L-threonine [extracellular] -> H+ [cytoplasm] + L-threonine [cytoplasm] | several | - | KLMA_50040 | -
active diffusion: L-threonine [c]=>[e] | ATP [cytoplasm] + H2O [cytoplasm] + L-threonine [cytoplasm] -> H+ [cytoplasm] + ADP [cytoplasm] + phosphate [cytoplasm] + L-threonine [extracellular] | several | - | KLMA_10653 | -
symport: H+, L-threonine [e]=>[c] | H+ [extracellular] + L-threonine [extracellular] -> H+ [cytoplasm] + L-threonine [cytoplasm] | several | - | KLMA_20833 | -
antiport: H+ vs L-threonine [c]<=>[m] | H+ [mitochondrion] + L-threonine [cytoplasm] -> H+ [cytoplasm] + L-threonine [mitochondrion] | several | - | KLMA_30001 | -
antiport: H+ vs L-threonine [c]<=>[m] | H+ [cytoplasm] + L-threonine [mitochondrion] -> H+ [mitochondrion] + L-threonine [cytoplasm] | several | - | KLMA_30001 | -
antiport: H+ vs L-threonine [c]<=>[m] | H+ [mitochondrion] + L-threonine [cytoplasm] -> H+ [cytoplasm] + L-threonine [mitochondrion] | several | - | KLMA_50001 | -
antiport: H+ vs L-threonine [c]<=>[m] | H+ [cytoplasm] + L-threonine [mitochondrion] -> H+ [mitochondrion] + L-threonine [cytoplasm] | several | - | KLMA_50001 | -
antiport: H+ vs L-threonine [c]<=>[m] | H+ [mitochondrion] + L-threonine [cytoplasm] -> H+ [cytoplasm] + L-threonine [mitochondrion] | several | - | KLMA_50327 | -
antiport: H+ vs L-threonine [c]<=>[m] | H+ [cytoplasm] + L-threonine [mitochondrion] -> H+ [mitochondrion] + L-threonine [cytoplasm] | several | - | KLMA_50327 | -
antiport: H+ vs L-threonine [c]<=>[m] | H+ [mitochondrion] + L-threonine [cytoplasm] -> H+ [cytoplasm] + L-threonine [mitochondrion] | several | - | KLMA_60558 | -
antiport: H+ vs L-threonine [c]<=>[m] | H+ [cytoplasm] + L-threonine [mitochondrion] -> H+ [mitochondrion] + L-threonine [cytoplasm] | several | - | KLMA_60558 | -
antiport: H+ vs L-threonine [c]<=>[m] | H+ [mitochondrion] + L-threonine [cytoplasm] -> H+ [cytoplasm] + L-threonine [mitochondrion] | several | - | KLMA_70001 | -
antiport: H+ vs L-threonine [c]<=>[m] | H+ [cytoplasm] + L-threonine [mitochondrion] -> H+ [mitochondrion] + L-threonine [cytoplasm] | several | - | KLMA_70001 | -
antiport: H+ vs L-threonine [c]<=>[m] | H+ [mitochondrion] + L-threonine [cytoplasm] -> H+ [cytoplasm] + L-threonine [mitochondrion] | several | - | KLMA_20366 | -
antiport: H+ vs L-threonine [c]<=>[m] | H+ [cytoplasm] + L-threonine [mitochondrion] -> H+ [mitochondrion] + L-threonine [cytoplasm] | several | - | KLMA_20366 | -
antiport: H+ vs L-threonine [c]<=>[m] | H+ [mitochondrion] + L-threonine [cytoplasm] -> H+ [cytoplasm] + L-threonine [mitochondrion] | several | - | KLMA_30073 | -
antiport: H+ vs L-threonine [c]<=>[m] | H+ [cytoplasm] + L-threonine [mitochondrion] -> H+ [mitochondrion] + L-threonine [cytoplasm] | several | - | KLMA_30073 | -
antiport: H+ vs L-threonine [c]<=>[m] | H+ [mitochondrion] + L-threonine [cytoplasm] -> H+ [cytoplasm] + L-threonine [mitochondrion] | several | - | KLMA_80416 | -
antiport: H+ vs L-threonine [c]<=>[m] | H+ [cytoplasm] + L-threonine [mitochondrion] -> H+ [mitochondrion] + L-threonine [cytoplasm] | several | - | KLMA_80416 | -
antiport: H+ vs L-threonine [c]<=>[m] | H+ [mitochondrion] + L-threonine [cytoplasm] -> H+ [cytoplasm] + L-threonine [mitochondrion] | several | - | KLMA_50233 | -
antiport: H+ vs L-threonine [c]<=>[m] | H+ [cytoplasm] + L-threonine [mitochondrion] -> H+ [mitochondrion] + L-threonine [cytoplasm] | several | - | KLMA_50233 | -
antiport: H+ vs L-threonine [c]<=>[m] | H+ [mitochondrion] + L-threonine [cytoplasm] -> H+ [cytoplasm] + L-threonine [mitochondrion] | several | - | KLMA_30276 | -
antiport: H+ vs L-threonine [c]<=>[m] | H+ [cytoplasm] + L-threonine [mitochondrion] -> H+ [mitochondrion] + L-threonine [cytoplasm] | several | - | KLMA_30276 | -
antiport: H+ vs L-threonine [c]<=>[m] | H+ [mitochondrion] + L-threonine [cytoplasm] -> H+ [cytoplasm] + L-threonine [mitochondrion] | several | - | KLMA_80174 | -
antiport: H+ vs L-threonine [c]<=>[m] | H+ [cytoplasm] + L-threonine [mitochondrion] -> H+ [mitochondrion] + L-threonine [cytoplasm] | several | - | KLMA_80174 | -
antiport: H+ vs L-threonine [c]<=>[m] | H+ [mitochondrion] + L-threonine [cytoplasm] -> H+ [cytoplasm] + L-threonine [mitochondrion] | several | - | KLMA_40096 | -
antiport: H+ vs L-threonine [c]<=>[m] | H+ [cytoplasm] + L-threonine [mitochondrion] -> H+ [mitochondrion] + L-threonine [cytoplasm] | several | - | KLMA_40096 | -
antiport: H+ vs L-threonine [c]<=>[m] | H+ [mitochondrion] + L-threonine [cytoplasm] -> H+ [cytoplasm] + L-threonine [mitochondrion] | several | - | KLMA_20544 | -
antiport: H+ vs L-threonine [c]<=>[m] | H+ [cytoplasm] + L-threonine [mitochondrion] -> H+ [mitochondrion] + L-threonine [cytoplasm] | several | - | KLMA_20544 | -
antiport: H+ vs L-threonine [c]<=>[m] | H+ [mitochondrion] + L-threonine [cytoplasm] -> H+ [cytoplasm] + L-threonine [mitochondrion] | several | - | KLMA_20151 | -
antiport: H+ vs L-threonine [c]<=>[m] | H+ [cytoplasm] + L-threonine [mitochondrion] -> H+ [mitochondrion] + L-threonine [cytoplasm] | several | - | KLMA_20151 | -
antiport: H+ vs L-threonine [c]<=>[m] | H+ [mitochondrion] + L-threonine [cytoplasm] -> H+ [cytoplasm] + L-threonine [mitochondrion] | several | - | KLMA_40084 | -
antiport: H+ vs L-threonine [c]<=>[m] | H+ [cytoplasm] + L-threonine [mitochondrion] -> H+ [mitochondrion] + L-threonine [cytoplasm] | several | - | KLMA_40084 | -
antiport: H+ vs L-threonine [c]<=>[m] | H+ [mitochondrion] + L-threonine [cytoplasm] -> H+ [cytoplasm] + L-threonine [mitochondrion] | several | - | KLMA_50139 | -
antiport: H+ vs L-threonine [c]<=>[m] | H+ [cytoplasm] + L-threonine [mitochondrion] -> H+ [mitochondrion] + L-threonine [cytoplasm] | several | - | KLMA_50139 | -
antiport: H+ vs L-threonine [c]<=>[m] | H+ [mitochondrion] + L-threonine [cytoplasm] -> H+ [cytoplasm] + L-threonine [mitochondrion] | several | - | KLMA_10519 | -
antiport: H+ vs L-threonine [c]<=>[m] | H+ [cytoplasm] + L-threonine [mitochondrion] -> H+ [mitochondrion] + L-threonine [cytoplasm] | several | - | KLMA_10519 | -
antiport: H+ vs L-threonine [c]<=>[m] | H+ [mitochondrion] + L-threonine [cytoplasm] -> H+ [cytoplasm] + L-threonine [mitochondrion] | several | - | KLMA_10008 | -
antiport: H+ vs L-threonine [c]<=>[m] | H+ [cytoplasm] + L-threonine [mitochondrion] -> H+ [mitochondrion] + L-threonine [cytoplasm] | several | - | KLMA_10008 | -
antiport: H+ vs L-threonine [c]<=>[m] | H+ [mitochondrion] + L-threonine [cytoplasm] -> H+ [cytoplasm] + L-threonine [mitochondrion] | several | - | KLMA_10010 | -
antiport: H+ vs L-threonine [c]<=>[m] | H+ [cytoplasm] + L-threonine [mitochondrion] -> H+ [mitochondrion] + L-threonine [cytoplasm] | several | - | KLMA_10010 | -
antiport: H+ vs L-threonine [c]<=>[m] | H+ [mitochondrion] + L-threonine [cytoplasm] -> H+ [cytoplasm] + L-threonine [mitochondrion] | several | - | KLMA_40087 | -
antiport: H+ vs L-threonine [c]<=>[m] | H+ [cytoplasm] + L-threonine [mitochondrion] -> H+ [mitochondrion] + L-threonine [cytoplasm] | several | - | KLMA_40087 | -
antiport: H+ vs L-threonine [c]<=>[m] | H+ [mitochondrion] + L-threonine [cytoplasm] -> H+ [cytoplasm] + L-threonine [mitochondrion] | several | - | KLMA_10789 | -
antiport: H+ vs L-threonine [c]<=>[m] | H+ [cytoplasm] + L-threonine [mitochondrion] -> H+ [mitochondrion] + L-threonine [cytoplasm] | several | - | KLMA_10789 | -
antiport: H+ vs L-threonine [c]<=>[m] | H+ [mitochondrion] + L-threonine [cytoplasm] -> H+ [cytoplasm] + L-threonine [mitochondrion] | several | - | KLMA_40627 | -
antiport: H+ vs L-threonine [c]<=>[m] | H+ [cytoplasm] + L-threonine [mitochondrion] -> H+ [mitochondrion] + L-threonine [cytoplasm] | several | - | KLMA_40627 | -
antiport: H+ vs L-threonine [c]<=>[m] | H+ [mitochondrion] + L-threonine [cytoplasm] -> H+ [cytoplasm] + L-threonine [mitochondrion] | several | - | KLMA_80071 | -
antiport: H+ vs L-threonine [c]<=>[m] | H+ [cytoplasm] + L-threonine [mitochondrion] -> H+ [mitochondrion] + L-threonine [cytoplasm] | several | - | KLMA_80071 | -
antiport: H+ vs L-threonine [c]<=>[m] | H+ [mitochondrion] + L-threonine [cytoplasm] -> H+ [cytoplasm] + L-threonine [mitochondrion] | several | - | KLMA_10009 | -
antiport: H+ vs L-threonine [c]<=>[m] | H+ [cytoplasm] + L-threonine [mitochondrion] -> H+ [mitochondrion] + L-threonine [cytoplasm] | several | - | KLMA_10009 | -
antiport: H+ vs L-threonine [e]<=>[c] | L-threonine [cytoplasm] + H+ [extracellular] -> H+ [cytoplasm] + L-threonine [extracellular] | several | - | KLMA_30001 | -
symport: H+, L-threonine [e]=>[c] | H+ [extracellular] + L-threonine [extracellular] -> H+ [cytoplasm] + L-threonine [cytoplasm] | several | - | KLMA_50637 | -
antiport: H+ vs L-threonine [e]<=>[c] | L-threonine [cytoplasm] + H+ [extracellular] -> H+ [cytoplasm] + L-threonine [extracellular] | several | - | KLMA_50001 | -
symport: H+, L-threonine [e]=>[c] | H+ [extracellular] + L-threonine [extracellular] -> H+ [cytoplasm] + L-threonine [cytoplasm] | several | - | KLMA_10106 | -
antiport: H+ vs L-threonine [e]<=>[c] | L-threonine [cytoplasm] + H+ [extracellular] -> H+ [cytoplasm] + L-threonine [extracellular] | several | - | KLMA_50327 | -
symport: H+, L-threonine [e]=>[c] | H+ [extracellular] + L-threonine [extracellular] -> H+ [cytoplasm] + L-threonine [cytoplasm] | several | - | KLMA_60074 | -
antiport: H+ vs L-threonine [e]<=>[c] | L-threonine [cytoplasm] + H+ [extracellular] -> H+ [cytoplasm] + L-threonine [extracellular] | several | - | KLMA_60558 | -
symport: H+, L-threonine [e]=>[c] | H+ [extracellular] + L-threonine [extracellular] -> H+ [cytoplasm] + L-threonine [cytoplasm] | several | - | KLMA_10394 | -
antiport: H+ vs L-threonine [e]<=>[c] | L-threonine [cytoplasm] + H+ [extracellular] -> H+ [cytoplasm] + L-threonine [extracellular] | several | - | KLMA_70001 | -
symport: H+, L-threonine [e]=>[c] | H+ [extracellular] + L-threonine [extracellular] -> H+ [cytoplasm] + L-threonine [cytoplasm] | several | - | KLMA_10071 | -
antiport: H+ vs L-threonine [e]<=>[c] | L-threonine [cytoplasm] + H+ [extracellular] -> H+ [cytoplasm] + L-threonine [extracellular] | several | - | KLMA_20366 | -
symport: H+, L-threonine [e]=>[c] | H+ [extracellular] + L-threonine [extracellular] -> H+ [cytoplasm] + L-threonine [cytoplasm] | several | - | KLMA_80054 | -
antiport: H+ vs L-threonine [e]<=>[c] | L-threonine [cytoplasm] + H+ [extracellular] -> H+ [cytoplasm] + L-threonine [extracellular] | several | - | KLMA_30073 | -
symport: H+, L-threonine [e]=>[c] | H+ [extracellular] + L-threonine [extracellular] -> H+ [cytoplasm] + L-threonine [cytoplasm] | several | - | KLMA_30509 | -
antiport: H+ vs L-threonine [e]<=>[c] | L-threonine [cytoplasm] + H+ [extracellular] -> H+ [cytoplasm] + L-threonine [extracellular] | several | - | KLMA_80416 | -
symport: H+, L-threonine [e]=>[c] | H+ [extracellular] + L-threonine [extracellular] -> H+ [cytoplasm] + L-threonine [cytoplasm] | several | - | KLMA_10107 | -
antiport: H+ vs L-threonine [e]<=>[c] | L-threonine [cytoplasm] + H+ [extracellular] -> H+ [cytoplasm] + L-threonine [extracellular] | several | - | KLMA_50233 | -
symport: H+, L-threonine [e]=>[c] | H+ [extracellular] + L-threonine [extracellular] -> H+ [cytoplasm] + L-threonine [cytoplasm] | several | - | KLMA_80416 | -
antiport: H+ vs L-threonine [e]<=>[c] | L-threonine [cytoplasm] + H+ [extracellular] -> H+ [cytoplasm] + L-threonine [extracellular] | several | - | KLMA_30276 | -
symport: H+, L-threonine [e]=>[c] | H+ [extracellular] + L-threonine [extracellular] -> H+ [cytoplasm] + L-threonine [cytoplasm] | several | - | KLMA_70214 | -
antiport: H+ vs L-threonine [e]<=>[c] | L-threonine [cytoplasm] + H+ [extracellular] -> H+ [cytoplasm] + L-threonine [extracellular] | several | - | KLMA_80174 | -
symport: H+, L-threonine [e]=>[c] | H+ [extracellular] + L-threonine [extracellular] -> H+ [cytoplasm] + L-threonine [cytoplasm] | several | - | KLMA_30017 | -
antiport: H+ vs L-threonine [e]<=>[c] | L-threonine [cytoplasm] + H+ [extracellular] -> H+ [cytoplasm] + L-threonine [extracellular] | several | - | KLMA_40096 | -
symport: H+, L-threonine [e]=>[c] | H+ [extracellular] + L-threonine [extracellular] -> H+ [cytoplasm] + L-threonine [cytoplasm] | several | - | KLMA_60221 | -
antiport: H+ vs L-threonine [e]<=>[c] | L-threonine [cytoplasm] + H+ [extracellular] -> H+ [cytoplasm] + L-threonine [extracellular] | several | - | KLMA_20544 | -
symport: H+, L-threonine [e]=>[c] | H+ [extracellular] + L-threonine [extracellular] -> H+ [cytoplasm] + L-threonine [cytoplasm] | several | - | KLMA_50232 | -
antiport: H+ vs L-threonine [e]<=>[c] | L-threonine [cytoplasm] + H+ [extracellular] -> H+ [cytoplasm] + L-threonine [extracellular] | several | - | KLMA_20151 | -
symport: H+, L-threonine [e]=>[c] | H+ [extracellular] + L-threonine [extracellular] -> H+ [cytoplasm] + L-threonine [cytoplasm] | several | - | KLMA_30352 | -
antiport: H+ vs L-threonine [e]<=>[c] | L-threonine [cytoplasm] + H+ [extracellular] -> H+ [cytoplasm] + L-threonine [extracellular] | several | - | KLMA_40084 | -
symport: H+, L-threonine [e]=>[c] | H+ [extracellular] + L-threonine [extracellular] -> H+ [cytoplasm] + L-threonine [cytoplasm] | several | - | KLMA_50507 | -
antiport: H+ vs L-threonine [e]<=>[c] | L-threonine [cytoplasm] + H+ [extracellular] -> H+ [cytoplasm] + L-threonine [extracellular] | several | - | KLMA_50139 | -
symport: H+, L-threonine [e]=>[c] | H+ [extracellular] + L-threonine [extracellular] -> H+ [cytoplasm] + L-threonine [cytoplasm] | several | - | KLMA_10532 | -
antiport: H+ vs L-threonine [e]<=>[c] | L-threonine [cytoplasm] + H+ [extracellular] -> H+ [cytoplasm] + L-threonine [extracellular] | several | - | KLMA_10519 | -
symport: H+, L-threonine [e]=>[c] | H+ [extracellular] + L-threonine [extracellular] -> H+ [cytoplasm] + L-threonine [cytoplasm] | several | - | KLMA_10386 | -

Subsystem: Transport